Fatty acid metabolism - Amborella trichopoda
KEGG pathway atr01212
Organism: Amborella trichopoda (Eukaryotes > Plants > Basal angiosperms > Amborella family)
The steps and any description are KEGG's general ones. This genome's genes are matched to them by orthology.
Class: Pathway map

Fatty acid biosynthesis, elongation (module M00083, complete in this genome):
(1) Acetyl-[acyl-carrier protein] + Malonyl-[acyl-carrier protein] => Acetoacetyl-[acp]. Acetyl-[acyl-carrier protein] + Malonyl-[acyl-carrier protein] <=> Acetoacetyl-[acp] + CO2 + Acyl-carrier protein (R04355, EC 2.3.1.179). Catalysed by 3-oxoacyl-[acyl-carrier-protein] synthase II: 18429734, FAB1 (18433726), KASI (18435228).
(2) Acetoacetyl-[acp] => (3R)-3-Hydroxybutanoyl-[acyl-carrier protein]. (3R)-3-Hydroxybutanoyl-[acyl-carrier protein] + NADP+ <=> Acetoacetyl-[acp] + NADPH + H+ (R04533, EC 1.1.1.100). Catalysed by 3-oxoacyl-[acyl-carrier protein] reductase: 18421444, 18435010.
(3) (3R)-3-Hydroxybutanoyl-[acyl-carrier protein] => But-2-enoyl-[acyl-carrier protein]. (3R)-3-Hydroxybutanoyl-[acyl-carrier protein] <=> But-2-enoyl-[acyl-carrier protein] + H2O (R04428, EC 4.2.1.59). Catalysed by 3-hydroxyacyl-[acyl-carrier-protein] dehydratase: 18421991.
(4) But-2-enoyl-[acyl-carrier protein] => Butyryl-[acp]. Butyryl-[acp] + NAD+ <=> But-2-enoyl-[acyl-carrier protein] + NADH + H+ (R04429, EC 1.3.1.9). Catalysed by enoyl-[acyl-carrier protein] reductase I: MOD1 (18439789). Alternatively: Butyryl-[acp] + NADP+ <=> But-2-enoyl-[acyl-carrier protein] + NADPH + H+ (R04430, EC 1.3.1.10, 1.3.1.-). Catalysed by enoyl-[acyl-carrier protein] reductase I: MOD1; mitochondrial enoyl-[acyl-carrier protein] reductase / trans-2-enoyl-CoA reductase: 18423619, 18423626, 18423627.
(5) Butyryl-[acp] + Malonyl-[acyl-carrier protein] => 3-Oxohexanoyl-[acp]. Butyryl-[acp] + Malonyl-[acyl-carrier protein] <=> 3-Oxohexanoyl-[acp] + CO2 + Acyl-carrier protein (R04952, EC 2.3.1.179). Catalysed by 3-oxoacyl-[acyl-carrier-protein] synthase II: 18429734, FAB1, KASI.
(6) 3-Oxohexanoyl-[acp] => (3R)-3-Hydroxyhexanoyl-[acyl-carrier protein]. (3R)-3-Hydroxyhexanoyl-[acyl-carrier protein] + NADP+ <=> 3-Oxohexanoyl-[acp] + NADPH + H+ (R04953, EC 1.1.1.100). Catalysed by 3-oxoacyl-[acyl-carrier protein] reductase: 18421444, 18435010.
(7) (3R)-3-Hydroxyhexanoyl-[acyl-carrier protein] => trans-Hex-2-enoyl-[acp]. (3R)-3-Hydroxyhexanoyl-[acyl-carrier protein] <=> trans-Hex-2-enoyl-[acp] + H2O (R04954, EC 4.2.1.59). Catalysed by 3-hydroxyacyl-[acyl-carrier-protein] dehydratase: 18421991.
(8) trans-Hex-2-enoyl-[acp] => Hexanoyl-[acp]. Hexanoyl-[acp] + NAD+ <=> trans-Hex-2-enoyl-[acp] + NADH + H+ (R04955, EC 1.3.1.9). Catalysed by enoyl-[acyl-carrier protein] reductase I: MOD1. Alternatively: Hexanoyl-[acp] + NADP+ <=> trans-Hex-2-enoyl-[acp] + NADPH + H+ (R04956, EC 1.3.1.10, 1.3.1.-). Catalysed by enoyl-[acyl-carrier protein] reductase I: MOD1; mitochondrial enoyl-[acyl-carrier protein] reductase / trans-2-enoyl-CoA reductase: 18423619, 18423626, 18423627.
(9) Hexanoyl-[acp] + Malonyl-[acyl-carrier protein] => 3-Oxooctanoyl-[acp]. Hexanoyl-[acp] + Malonyl-[acyl-carrier protein] <=> 3-Oxooctanoyl-[acp] + CO2 + Acyl-carrier protein (R04957, EC 2.3.1.179). Catalysed by 3-oxoacyl-[acyl-carrier-protein] synthase II: 18429734, FAB1, KASI.
(10) 3-Oxooctanoyl-[acp] => (3R)-3-Hydroxyoctanoyl-[acyl-carrier protein]. (3R)-3-Hydroxyoctanoyl-[acyl-carrier protein] + NADP+ <=> 3-Oxooctanoyl-[acp] + NADPH + H+ (R04536, EC 1.1.1.100). Catalysed by 3-oxoacyl-[acyl-carrier protein] reductase: 18421444, 18435010.
(11) (3R)-3-Hydroxyoctanoyl-[acyl-carrier protein] => trans-Oct-2-enoyl-[acp]. (3R)-3-Hydroxyoctanoyl-[acyl-carrier protein] <=> trans-Oct-2-enoyl-[acp] + H2O (R04537, EC 4.2.1.59). Catalysed by 3-hydroxyacyl-[acyl-carrier-protein] dehydratase: 18421991.
(12) trans-Oct-2-enoyl-[acp] => Octanoyl-[acp]. Octanoyl-[acp] + NAD+ <=> trans-Oct-2-enoyl-[acp] + NADH + H+ (R04958, EC 1.3.1.9). Catalysed by enoyl-[acyl-carrier protein] reductase I: MOD1. Alternatively: Octanoyl-[acp] + NADP+ <=> trans-Oct-2-enoyl-[acp] + NADPH + H+ (R04959, EC 1.3.1.10, 1.3.1.-). Catalysed by enoyl-[acyl-carrier protein] reductase I: MOD1; mitochondrial enoyl-[acyl-carrier protein] reductase / trans-2-enoyl-CoA reductase: 18423619, 18423626, 18423627.
(13) Octanoyl-[acp] + Malonyl-[acyl-carrier protein] => 3-Oxodecanoyl-[acp]. Octanoyl-[acp] + Malonyl-[acyl-carrier protein] <=> 3-Oxodecanoyl-[acp] + CO2 + Acyl-carrier protein (R04960, EC 2.3.1.179). Catalysed by 3-oxoacyl-[acyl-carrier-protein] synthase II: 18429734, FAB1, KASI.
(14) 3-Oxodecanoyl-[acp] => (3R)-3-Hydroxydecanoyl-[acyl-carrier protein]. (3R)-3-Hydroxydecanoyl-[acyl-carrier protein] + NADP+ <=> 3-Oxodecanoyl-[acp] + NADPH (R04534, EC 1.1.1.100). Catalysed by 3-oxoacyl-[acyl-carrier protein] reductase: 18421444, 18435010.
(15) (3R)-3-Hydroxydecanoyl-[acyl-carrier protein] => trans-Dec-2-enoyl-[acp]. (3R)-3-Hydroxydecanoyl-[acyl-carrier protein] <=> trans-Dec-2-enoyl-[acp] + H2O (R04535, EC 4.2.1.59). Catalysed by 3-hydroxyacyl-[acyl-carrier-protein] dehydratase: 18421991.
(16) trans-Dec-2-enoyl-[acp] => Decanoyl-[acp]. Decanoyl-[acp] + NAD+ <=> trans-Dec-2-enoyl-[acp] + NADH + H+ (R04961, EC 1.3.1.9). Catalysed by enoyl-[acyl-carrier protein] reductase I: MOD1. Alternatively: Decanoyl-[acp] + NADP+ <=> trans-Dec-2-enoyl-[acp] + NADPH + H+ (R04962, EC 1.3.1.10, 1.3.1.-). Catalysed by enoyl-[acyl-carrier protein] reductase I: MOD1; mitochondrial enoyl-[acyl-carrier protein] reductase / trans-2-enoyl-CoA reductase: 18423619, 18423626, 18423627.
(17) Decanoyl-[acp] + Malonyl-[acyl-carrier protein] => 3-Oxododecanoyl-[acp]. Decanoyl-[acp] + Malonyl-[acyl-carrier protein] <=> 3-Oxododecanoyl-[acp] + CO2 + Acyl-carrier protein (R04963, EC 2.3.1.179). Catalysed by 3-oxoacyl-[acyl-carrier-protein] synthase II: 18429734, FAB1, KASI.
(18) 3-Oxododecanoyl-[acp] => (3R)-3-Hydroxydodecanoyl-[acyl-carrier protein]. (3R)-3-Hydroxydodecanoyl-[acyl-carrier protein] + NADP+ <=> 3-Oxododecanoyl-[acp] + NADPH + H+ (R04964, EC 1.1.1.100). Catalysed by 3-oxoacyl-[acyl-carrier protein] reductase: 18421444, 18435010.
(19) (3R)-3-Hydroxydodecanoyl-[acyl-carrier protein] => trans-Dodec-2-enoyl-[acp]. (3R)-3-Hydroxydodecanoyl-[acyl-carrier protein] <=> trans-Dodec-2-enoyl-[acp] + H2O (R04965, EC 4.2.1.59). Catalysed by 3-hydroxyacyl-[acyl-carrier-protein] dehydratase: 18421991.
(20) trans-Dodec-2-enoyl-[acp] => Dodecanoyl-[acyl-carrier protein]. Dodecanoyl-[acyl-carrier protein] + NAD+ <=> trans-Dodec-2-enoyl-[acp] + NADH + H+ (R04724, EC 1.3.1.9). Catalysed by enoyl-[acyl-carrier protein] reductase I: MOD1. Alternatively: Dodecanoyl-[acyl-carrier protein] + NADP+ <=> trans-Dodec-2-enoyl-[acp] + NADPH + H+ (R04725, EC 1.3.1.10, 1.3.1.-). Catalysed by enoyl-[acyl-carrier protein] reductase I: MOD1; mitochondrial enoyl-[acyl-carrier protein] reductase / trans-2-enoyl-CoA reductase: 18423619, 18423626, 18423627.
(21) Dodecanoyl-[acyl-carrier protein] + Malonyl-[acyl-carrier protein] => 3-Oxotetradecanoyl-[acp]. Dodecanoyl-[acyl-carrier protein] + Malonyl-[acyl-carrier protein] <=> 3-Oxotetradecanoyl-[acp] + CO2 + Acyl-carrier protein (R04726, EC 2.3.1.179). Catalysed by 3-oxoacyl-[acyl-carrier-protein] synthase II: 18429734, FAB1, KASI.
(22) 3-Oxotetradecanoyl-[acp] => (3R)-3-Hydroxytetradecanoyl-[acyl-carrier protein]. (3R)-3-Hydroxytetradecanoyl-[acyl-carrier protein] + NADP+ <=> 3-Oxotetradecanoyl-[acp] + NADPH + H+ (R04566, EC 1.1.1.100). Catalysed by 3-oxoacyl-[acyl-carrier protein] reductase: 18421444, 18435010.
(23) (3R)-3-Hydroxytetradecanoyl-[acyl-carrier protein] => trans-Tetradec-2-enoyl-[acp]. (3R)-3-Hydroxytetradecanoyl-[acyl-carrier protein] <=> trans-Tetradec-2-enoyl-[acp] + H2O (R04568, EC 4.2.1.59). Catalysed by 3-hydroxyacyl-[acyl-carrier-protein] dehydratase: 18421991.
(24) trans-Tetradec-2-enoyl-[acp] => Tetradecanoyl-[acp]. Tetradecanoyl-[acp] + NAD+ <=> trans-Tetradec-2-enoyl-[acp] + NADH + H+ (R04966, EC 1.3.1.9). Catalysed by enoyl-[acyl-carrier protein] reductase I: MOD1. Alternatively: Tetradecanoyl-[acp] + NADP+ <=> trans-Tetradec-2-enoyl-[acp] + NADPH + H+ (R04967, EC 1.3.1.10, 1.3.1.-). Catalysed by enoyl-[acyl-carrier protein] reductase I: MOD1; mitochondrial enoyl-[acyl-carrier protein] reductase / trans-2-enoyl-CoA reductase: 18423619, 18423626, 18423627.
(25) Tetradecanoyl-[acp] + Malonyl-[acyl-carrier protein] => 3-Oxohexadecanoyl-[acp]. Tetradecanoyl-[acp] + Malonyl-[acyl-carrier protein] <=> 3-Oxohexadecanoyl-[acp] + CO2 + Acyl-carrier protein (R04968, EC 2.3.1.179). Catalysed by 3-oxoacyl-[acyl-carrier-protein] synthase II: 18429734, FAB1, KASI.
(26) 3-Oxohexadecanoyl-[acp] => (3R)-3-Hydroxypalmitoyl-[acyl-carrier protein]. (3R)-3-Hydroxypalmitoyl-[acyl-carrier protein] + NADP+ <=> 3-Oxohexadecanoyl-[acp] + NADPH + H+ (R04543, EC 1.1.1.100). Catalysed by 3-oxoacyl-[acyl-carrier protein] reductase: 18421444, 18435010.
(27) (3R)-3-Hydroxypalmitoyl-[acyl-carrier protein] => trans-Hexadec-2-enoyl-[acp]. (3R)-3-Hydroxypalmitoyl-[acyl-carrier protein] <=> trans-Hexadec-2-enoyl-[acp] + H2O (R04544, EC 4.2.1.59). Catalysed by 3-hydroxyacyl-[acyl-carrier-protein] dehydratase: 18421991.
(28) trans-Hexadec-2-enoyl-[acp] => Hexadecanoyl-[acp]. Hexadecanoyl-[acp] + NAD+ <=> trans-Hexadec-2-enoyl-[acp] + NADH + H+ (R04969, EC 1.3.1.9). Catalysed by enoyl-[acyl-carrier protein] reductase I: MOD1. Alternatively: Hexadecanoyl-[acp] + NADP+ <=> trans-Hexadec-2-enoyl-[acp] + NADPH + H+ (R04970, EC 1.3.1.10, 1.3.1.-). Catalysed by enoyl-[acyl-carrier protein] reductase I: MOD1; mitochondrial enoyl-[acyl-carrier protein] reductase / trans-2-enoyl-CoA reductase: 18423619, 18423626, 18423627.

beta-Oxidation (module M00087, complete in this genome):
(1) Palmitoyl-CoA => trans-Hexadec-2-enoyl-CoA. Palmitoyl-CoA + FAD <=> trans-Hexadec-2-enoyl-CoA + FADH2 (R01279, EC 1.3.3.6, 1.3.8.7). Catalysed by acyl-CoA oxidase: ACX2 (18421970), 18428210, ACX4 (18433442), 18442263; acyl-CoA dehydrogenase: IBR3 (18431303).
(2) trans-Hexadec-2-enoyl-CoA <=> (S)-3-Hydroxyhexadecanoyl-CoA. (S)-3-Hydroxyhexadecanoyl-CoA <=> trans-Hexadec-2-enoyl-CoA + H2O (R04738, EC 4.2.1.17). Catalysed by enoyl-CoA hydratase: ECHIA (18431271); enoyl-CoA hydratase/3-hydroxyacyl-CoA dehydrogenase: 18426634, 18426635, MFP2 (18430263).
(3) (S)-3-Hydroxyhexadecanoyl-CoA <=> 3-Oxopalmitoyl-CoA. (S)-3-Hydroxyhexadecanoyl-CoA + NAD+ <=> 3-Oxopalmitoyl-CoA + NADH + H+ (R04737, EC 1.1.1.211, 1.1.1.35). Catalysed by enoyl-CoA hydratase/3-hydroxyacyl-CoA dehydrogenase: 18426634, 18426635, MFP2.
(4) 3-Oxopalmitoyl-CoA <=> Tetradecanoyl-CoA + Acetyl-CoA. Tetradecanoyl-CoA + Acetyl-CoA <=> CoA + 3-Oxopalmitoyl-CoA (R03991, EC 2.3.1.16). Catalysed by acetyl-CoA acyltransferase 1: 18444168.
(5) Tetradecanoyl-CoA => trans-Tetradec-2-enoyl-CoA. Tetradecanoyl-CoA + FAD <=> trans-Tetradec-2-enoyl-CoA + FADH2 (R03990, EC 1.3.3.6, 1.3.8.7). Catalysed by acyl-CoA oxidase: ACX2, 18428210, ACX4, 18442263; acyl-CoA dehydrogenase: IBR3.
(6) trans-Tetradec-2-enoyl-CoA <=> (S)-3-Hydroxytetradecanoyl-CoA. (S)-3-Hydroxytetradecanoyl-CoA <=> trans-Tetradec-2-enoyl-CoA + H2O (R04740, EC 4.2.1.17). Catalysed by enoyl-CoA hydratase: ECHIA; enoyl-CoA hydratase/3-hydroxyacyl-CoA dehydrogenase: 18426634, 18426635, MFP2.
(7) (S)-3-Hydroxytetradecanoyl-CoA <=> 3-Oxotetradecanoyl-CoA. (S)-3-Hydroxytetradecanoyl-CoA + NAD+ <=> 3-Oxotetradecanoyl-CoA + NADH (R04739, EC 1.1.1.211, 1.1.1.35). Catalysed by enoyl-CoA hydratase/3-hydroxyacyl-CoA dehydrogenase: 18426634, 18426635, MFP2.
(8) 3-Oxotetradecanoyl-CoA <=> Lauroyl-CoA + Acetyl-CoA. Lauroyl-CoA + Acetyl-CoA <=> CoA + 3-Oxotetradecanoyl-CoA (R03858, EC 2.3.1.16). Catalysed by acetyl-CoA acyltransferase 1: 18444168.
(9) Lauroyl-CoA => 2-trans-Dodecenoyl-CoA. Lauroyl-CoA + FAD <=> 2-trans-Dodecenoyl-CoA + FADH2 (R03857, EC 1.3.3.6, 1.3.8.7). Catalysed by acyl-CoA oxidase: ACX2, 18428210, ACX4, 18442263; acyl-CoA dehydrogenase: IBR3.
(10) 2-trans-Dodecenoyl-CoA <=> (S)-3-Hydroxydodecanoyl-CoA. (S)-3-Hydroxydodecanoyl-CoA <=> 2-trans-Dodecenoyl-CoA + H2O (R04170, EC 4.2.1.17). Catalysed by enoyl-CoA hydratase: ECHIA; enoyl-CoA hydratase/3-hydroxyacyl-CoA dehydrogenase: 18426634, 18426635, MFP2.
(11) (S)-3-Hydroxydodecanoyl-CoA <=> 3-Oxododecanoyl-CoA. (S)-3-Hydroxydodecanoyl-CoA + NAD+ <=> 3-Oxododecanoyl-CoA + NADH + H+ (R04741, EC 1.1.1.211, 1.1.1.35). Catalysed by enoyl-CoA hydratase/3-hydroxyacyl-CoA dehydrogenase: 18426634, 18426635, MFP2.
(12) 3-Oxododecanoyl-CoA <=> Decanoyl-CoA + Acetyl-CoA. Decanoyl-CoA + Acetyl-CoA <=> CoA + 3-Oxododecanoyl-CoA (R04742, EC 2.3.1.16). Catalysed by acetyl-CoA acyltransferase 1: 18444168.
(13) Decanoyl-CoA => trans-Dec-2-enoyl-CoA. Decanoyl-CoA + FAD <=> trans-Dec-2-enoyl-CoA + FADH2 (R04754, EC 1.3.3.6, 1.3.8.7). Catalysed by acyl-CoA oxidase: ACX2, 18428210, ACX4, 18442263; acyl-CoA dehydrogenase: IBR3.
(14) trans-Dec-2-enoyl-CoA <=> (S)-Hydroxydecanoyl-CoA. (S)-Hydroxydecanoyl-CoA <=> trans-Dec-2-enoyl-CoA + H2O (R04744, EC 4.2.1.17). Catalysed by enoyl-CoA hydratase: ECHIA; enoyl-CoA hydratase/3-hydroxyacyl-CoA dehydrogenase: 18426634, 18426635, MFP2.
(15) (S)-Hydroxydecanoyl-CoA <=> 3-Oxodecanoyl-CoA. (S)-Hydroxydecanoyl-CoA + NAD+ <=> 3-Oxodecanoyl-CoA + NADH + H+ (R04743, EC 1.1.1.211, 1.1.1.35). Catalysed by enoyl-CoA hydratase/3-hydroxyacyl-CoA dehydrogenase: 18426634, 18426635, MFP2.
(16) 3-Oxodecanoyl-CoA <=> Octanoyl-CoA + Acetyl-CoA. Octanoyl-CoA + Acetyl-CoA <=> CoA + 3-Oxodecanoyl-CoA (R03778, EC 2.3.1.16). Catalysed by acetyl-CoA acyltransferase 1: 18444168.
(17) Octanoyl-CoA => trans-Oct-2-enoyl-CoA. Octanoyl-CoA + FAD <=> trans-Oct-2-enoyl-CoA + FADH2 (R03777, EC 1.3.3.6, 1.3.8.7). Catalysed by acyl-CoA oxidase: ACX2, 18428210, ACX4, 18442263; acyl-CoA dehydrogenase: IBR3.
(18) trans-Oct-2-enoyl-CoA <=> (S)-3-Hydroxyoctanoyl-CoA. (S)-3-Hydroxyoctanoyl-CoA <=> trans-Oct-2-enoyl-CoA + H2O (R04746, EC 4.2.1.17). Catalysed by enoyl-CoA hydratase: ECHIA; enoyl-CoA hydratase/3-hydroxyacyl-CoA dehydrogenase: 18426634, 18426635, MFP2.
(19) (S)-3-Hydroxyoctanoyl-CoA <=> 3-Oxooctanoyl-CoA. (S)-3-Hydroxyoctanoyl-CoA + NAD+ <=> 3-Oxooctanoyl-CoA + NADH + H+ (R04745, EC 1.1.1.211, 1.1.1.35). Catalysed by enoyl-CoA hydratase/3-hydroxyacyl-CoA dehydrogenase: 18426634, 18426635, MFP2.
(20) 3-Oxooctanoyl-CoA <=> Hexanoyl-CoA + Acetyl-CoA. Hexanoyl-CoA + Acetyl-CoA <=> CoA + 3-Oxooctanoyl-CoA (R04747, EC 2.3.1.16). Catalysed by acetyl-CoA acyltransferase 1: 18444168.
(21) Hexanoyl-CoA => trans-Hex-2-enoyl-CoA. Hexanoyl-CoA + FAD <=> trans-Hex-2-enoyl-CoA + FADH2 (R04751, EC 1.3.3.6, 1.3.8.7). Catalysed by acyl-CoA oxidase: ACX2, 18428210, ACX4, 18442263; acyl-CoA dehydrogenase: IBR3.
(22) trans-Hex-2-enoyl-CoA <=> (S)-Hydroxyhexanoyl-CoA. (S)-Hydroxyhexanoyl-CoA <=> trans-Hex-2-enoyl-CoA + H2O (R04749, EC 4.2.1.17). Catalysed by enoyl-CoA hydratase: ECHIA; enoyl-CoA hydratase/3-hydroxyacyl-CoA dehydrogenase: 18426634, 18426635, MFP2.
(23) (S)-Hydroxyhexanoyl-CoA <=> 3-Oxohexanoyl-CoA. (S)-Hydroxyhexanoyl-CoA + NAD+ <=> 3-Oxohexanoyl-CoA + NADH + H+ (R04748, EC 1.1.1.211, 1.1.1.35). Catalysed by enoyl-CoA hydratase/3-hydroxyacyl-CoA dehydrogenase: 18426634, 18426635, MFP2.
(24) 3-Oxohexanoyl-CoA <=> Butanoyl-CoA + Acetyl-CoA. Acetyl-CoA + Butanoyl-CoA <=> CoA + 3-Oxohexanoyl-CoA (R01177, EC 2.3.1.16, 2.3.1.9). Catalysed by acetyl-CoA C-acetyltransferase: 18447616; acetyl-CoA acyltransferase 1: 18444168.
(25) Butanoyl-CoA <=> Crotonoyl-CoA. Butanoyl-CoA + FAD <=> FADH2 + Crotonoyl-CoA (R01175, EC 1.3.3.6, 1.3.8.7). Catalysed by acyl-CoA oxidase: ACX2, 18428210, ACX4, 18442263; acyl-CoA dehydrogenase: IBR3.
(26) Crotonoyl-CoA <=> (S)-3-Hydroxybutanoyl-CoA. (S)-3-Hydroxybutanoyl-CoA <=> Crotonoyl-CoA + H2O (R03026, EC 4.2.1.17). Catalysed by enoyl-CoA hydratase: ECHIA; enoyl-CoA hydratase/3-hydroxyacyl-CoA dehydrogenase: 18426634, 18426635, MFP2.
(27) (S)-3-Hydroxybutanoyl-CoA <=> Acetoacetyl-CoA. (S)-3-Hydroxybutanoyl-CoA + NAD+ <=> Acetoacetyl-CoA + NADH + H+ (R01975, EC 1.1.1.35). Catalysed by enoyl-CoA hydratase/3-hydroxyacyl-CoA dehydrogenase: 18426634, 18426635, MFP2.
(28) Acetoacetyl-CoA <=> Acetyl-CoA. 2 Acetyl-CoA <=> CoA + Acetoacetyl-CoA (R00238, EC 2.3.1.16, 2.3.1.9). Catalysed by acetyl-CoA C-acetyltransferase: 18447616; acetyl-CoA acyltransferase 1: 18444168.

Fatty acid biosynthesis, initiation (module M00082, complete in this genome):
(1) Acetyl-CoA => Malonyl-CoA. ATP + Acetyl-CoA + HCO3- <=> ADP + Orthophosphate + Malonyl-CoA (R00742, EC 6.4.1.2). Catalysed by acetyl-CoA carboxylase, biotin carboxylase subunit: 18427080, 18440765; acetyl-CoA carboxylase carboxyl transferase subunit alpha: 18423058, CAC3 (18437818); acetyl-CoA carboxylase carboxyl transferase subunit beta: accD (2546605); acetyl-CoA carboxylase biotin carboxyl carrier protein: 18427947, 18437208; acetyl-CoA carboxylase / biotin carboxylase 1: ACC1 (18422110).
(2) Malonyl-CoA => Malonyl-[acyl-carrier protein]. Malonyl-CoA + Acyl-carrier protein <=> CoA + Malonyl-[acyl-carrier protein] (R01626, EC 2.3.1.39). Catalysed by [acyl-carrier-protein] S-malonyltransferase: EMB3147 (18423701).
(3) From the substrate of step 1: Acetyl-CoA => Acetyl-[acyl-carrier protein]. Reaction R01624. No gene is listed for this step.
(4) Acetyl-[acyl-carrier protein] + Malonyl-[acyl-carrier protein] => Acetoacetyl-[acp]. Reaction R04355 (18429734, FAB1, KASI), as in step 1 of module M00083.
* Alternative to steps 3-4: Acetyl-CoA + Malonyl-[acyl-carrier protein] => Acetoacetyl-[acp]. Acetyl-CoA + Malonyl-[acyl-carrier protein] <=> Acetoacetyl-[acp] + CoA + CO2 (R10707, EC 2.3.1.180). Catalysed by 3-oxoacyl-[acyl-carrier-protein] synthase III: 18432585.

beta-Oxidation, peroxisome, VLCFA (module M00861, partly present):
(1) (6Z,9Z,12Z,15Z,18Z,21Z)-Tetracosahexaenoyl-CoA => (2E,6Z,9Z,12Z,15Z,18Z,21Z)-Tetracosaheptaenoyl-CoA. (6Z,9Z,12Z,15Z,18Z,21Z)-Tetracosahexaenoyl-CoA + Oxygen <=> (2E,6Z,9Z,12Z,15Z,18Z,21Z)-Tetracosaheptaenoyl-CoA + Hydrogen peroxide (R07934, EC 1.3.3.6). Catalysed by acyl-CoA oxidase: ACX2, 18428210, ACX4, 18442263.
(2) (2E,6Z,9Z,12Z,15Z,18Z,21Z)-Tetracosaheptaenoyl-CoA => (3R,6Z,9Z,12Z,15Z,18Z,21Z)-3-Hydroxytetracosahexaenoyl-CoA. Reaction R07935. No gene is listed for this step.
(3) (3R,6Z,9Z,12Z,15Z,18Z,21Z)-3-Hydroxytetracosahexaenoyl-CoA => (6Z,9Z,12Z,15Z,18Z,21Z)-3-Oxotetracosahexaenoyl-CoA. Reaction R07936. No gene is listed for this step.
(4) (6Z,9Z,12Z,15Z,18Z,21Z)-3-Oxotetracosahexaenoyl-CoA => (4Z,7Z,10Z,13Z,16Z,19Z)-Docosahexaenoyl-CoA. (4Z,7Z,10Z,13Z,16Z,19Z)-Docosahexaenoyl-CoA + Acetyl-CoA <=> CoA + (6Z,9Z,12Z,15Z,18Z,21Z)-3-Oxotetracosahexaenoyl-CoA (R07937, EC 2.3.1.16). Catalysed by acetyl-CoA acyltransferase 1: 18444168.
(5) New starting compound: (6Z,9Z,12Z,15Z,18Z)-Tetracosapentaenoyl-CoA => (2E,6Z,9Z,12Z,15Z,18Z)-Tetracosahexaenoyl-CoA. (6Z,9Z,12Z,15Z,18Z)-Tetracosapentaenoyl-CoA + Oxygen <=> (2E,6Z,9Z,12Z,15Z,18Z)-Tetracosahexaenoyl-CoA + Hydrogen peroxide (R07950, EC 1.3.3.6). Catalysed by acyl-CoA oxidase: ACX2, 18428210, ACX4, 18442263.
(6) (2E,6Z,9Z,12Z,15Z,18Z)-Tetracosahexaenoyl-CoA => (3R,6Z,9Z,12Z,15Z,18Z)-3-Hydroxytetracosapentaenoyl-CoA. Reaction R07951. No gene is listed for this step.
(7) (3R,6Z,9Z,12Z,15Z,18Z)-3-Hydroxytetracosapentaenoyl-CoA => (6Z,9Z,12Z,15Z,18Z)-3-Oxotetracosapentaenoyl-CoA. Reaction R07952. No gene is listed for this step.
(8) (6Z,9Z,12Z,15Z,18Z)-3-Oxotetracosapentaenoyl-CoA => (4Z,7Z,10Z,13Z,16Z)-Docosapentaenoyl-CoA. (4Z,7Z,10Z,13Z,16Z)-Docosapentaenoyl-CoA + Acetyl-CoA <=> CoA + (6Z,9Z,12Z,15Z,18Z)-3-Oxotetracosapentaenoyl-CoA (R07953, EC 2.3.1.16). Catalysed by acetyl-CoA acyltransferase 1: 18444168.

Further reactions:
* trans-Hex-2-enoyl-CoA => Hexanoyl-CoA. trans-Hex-2-enoyl-CoA + NADPH + H+ <=> Hexanoyl-CoA + NADP+ (R06985, EC 1.3.1.38). Catalysed by mitochondrial enoyl-[acyl-carrier protein] reductase / trans-2-enoyl-CoA reductase: 18423619, 18423626, 18423627.
* trans-Oct-2-enoyl-CoA => Octanoyl-CoA. Octanoyl-CoA + NADP+ <=> trans-Oct-2-enoyl-CoA + NADPH + H+ (R03776, EC 1.3.1.38). Catalysed by mitochondrial enoyl-[acyl-carrier protein] reductase / trans-2-enoyl-CoA reductase: 18423619, 18423626, 18423627.
* trans-Dec-2-enoyl-CoA => Decanoyl-CoA. Decanoyl-CoA + NADP+ <=> trans-Dec-2-enoyl-CoA + NADPH + H+ (R04753, EC 1.3.1.38). Catalysed by mitochondrial enoyl-[acyl-carrier protein] reductase / trans-2-enoyl-CoA reductase: 18423619, 18423626, 18423627.
* 2-trans-Dodecenoyl-CoA => Lauroyl-CoA. Lauroyl-CoA + NADP+ <=> 2-trans-Dodecenoyl-CoA + NADPH + H+ (R03856, EC 1.3.1.38). Catalysed by mitochondrial enoyl-[acyl-carrier protein] reductase / trans-2-enoyl-CoA reductase: 18423619, 18423626, 18423627.
* trans-Tetradec-2-enoyl-CoA => Tetradecanoyl-CoA. Tetradecanoyl-CoA + NADP+ <=> trans-Tetradec-2-enoyl-CoA + NADPH + H+ (R03989, EC 1.3.1.38). Catalysed by mitochondrial enoyl-[acyl-carrier protein] reductase / trans-2-enoyl-CoA reductase: 18423619, 18423626, 18423627.
* trans-Hexadec-2-enoyl-CoA => Palmitoyl-CoA. Palmitoyl-CoA + NADP+ <=> trans-Hexadec-2-enoyl-CoA + NADPH + H+ (R01278, EC 1.3.1.38). Catalysed by mitochondrial enoyl-[acyl-carrier protein] reductase / trans-2-enoyl-CoA reductase: 18423619, 18423626, 18423627.
* Hexadecanoic acid => Palmitoyl-CoA. ATP + Hexadecanoic acid + CoA <=> AMP + Palmitoyl-CoA + Diphosphate (R01280, EC 6.2.1.3). Catalysed by long-chain-fatty-acid---CoA ligase: 18425966, 18431294, 18431297, 18436747, LACS4 (18440346), 18440881, LACS2 (18445990), LACS8 (18447598).
* Hexadecanoyl-[acp] => Hexadecanoic acid. Hexadecanoyl-[acp] + H2O <=> Acyl-carrier protein + Hexadecanoic acid (R01706, EC 3.1.2.14). Catalysed by fatty acyl-ACP thioesterase B: FATB (18434274), 18434284.
* Hexadecanoyl-[acp] => 3-Oxostearoyl-[acp]. Hexadecanoyl-[acp] + Malonyl-[acyl-carrier protein] <=> 3-Oxostearoyl-[acp] + Acyl-carrier protein + CO2 (R07762, EC 2.3.1.179). Catalysed by 3-oxoacyl-[acyl-carrier-protein] synthase II: 18429734, FAB1, KASI.
* 3-Oxostearoyl-[acp] => (3R)-3-Hydroxyoctadecanoyl-[acyl-carrier protein]. 3-Oxostearoyl-[acp] + NADPH + H+ <=> (3R)-3-Hydroxyoctadecanoyl-[acyl-carrier protein] + NADP+ (R07763, EC 1.1.1.100). Catalysed by 3-oxoacyl-[acyl-carrier protein] reductase: 18421444, 18435010.
* (3R)-3-Hydroxyoctadecanoyl-[acyl-carrier protein] => (2E)-Octadecenoyl-[acp]. (3R)-3-Hydroxyoctadecanoyl-[acyl-carrier protein] <=> (2E)-Octadecenoyl-[acp] + H2O (R07764, EC 2.3.1.-, 4.2.1.-). Catalysed by 3-hydroxyacyl-[acyl-carrier-protein] dehydratase: 18421991.
* (2E)-Octadecenoyl-[acp] => Octadecanoyl-[acyl-carrier protein]. (2E)-Octadecenoyl-[acp] + NADH + H+ <=> Octadecanoyl-[acyl-carrier protein] + NAD+ (R07765, EC 1.3.1.9). Catalysed by enoyl-[acyl-carrier protein] reductase I: MOD1.
* Links Octadecanoyl-[acyl-carrier protein] and Oleoyl-[acyl-carrier protein]. Octadecanoyl-[acyl-carrier protein] + 2 Reduced ferredoxin + Oxygen + 2 H+ <=> Oleoyl-[acyl-carrier protein] + 2 Oxidized ferredoxin + 2 H2O (R03370, EC 1.14.19.2). Catalysed by acyl-[acyl-carrier protein] desaturase: 18424109, 18424110, 18424112, 18443317, 18447305.
* Palmitoyl-CoA => Hexadecanoic acid. Palmitoyl-CoA + H2O <=> CoA + Hexadecanoic acid (R01274, EC 3.1.2.22). Catalysed by palmitoyl-protein thioesterase: 18428257.
* 3-Oxostearoyl-CoA => 3-Hydroxyoctadecanoyl-CoA. 3-Oxostearoyl-CoA + NADPH + H+ <=> 3-Hydroxyoctadecanoyl-CoA + NADP+ (R07759, EC 1.1.1.330). Catalysed by 17beta-estradiol 17-dehydrogenase / very-long-chain 3-oxoacyl-CoA reductase: 18441982, 18441984.
* 3-Hydroxyoctadecanoyl-CoA => (2E)-Octadecenoyl-CoA. 3-Hydroxyoctadecanoyl-CoA <=> (2E)-Octadecenoyl-CoA + H2O (R07760, EC 4.2.1.134). Catalysed by very-long-chain (3R)-3-hydroxyacyl-CoA dehydratase: 18434145, PAS2 (18442669).
* (2E)-Octadecenoyl-CoA => Stearoyl-CoA. (2E)-Octadecenoyl-CoA + NADPH + H+ <=> Stearoyl-CoA + NADP+ (R07761, EC 1.3.1.93). Catalysed by very-long-chain enoyl-CoA reductase: CER10 (18436069).
* Links Oleoyl-CoA and Linoleoyl-CoA. Oleoyl-CoA + 2 Ferrocytochrome b5 + Oxygen + 2 H+ <=> Linoleoyl-CoA + 2 Ferricytochrome b5 + 2 H2O (R11043, EC 1.14.19.6). Catalysed by omega-6 fatty acid desaturase / acyl-lipid omega-6 desaturase (Delta-12 desaturase): FAD2 (18439780).
* Malonate => Malonyl-CoA. ATP + Malonate + CoA <=> AMP + Diphosphate + Malonyl-CoA (R12300, EC 6.2.1.76, 6.2.1.-). Catalysed by malonyl-CoA/methylmalonyl-CoA synthetase: 18426654, 18426668.

Modules complete in this genome:
* beta-Oxidation, acyl-CoA synthesis (M00086)
* Fatty acid elongation in endoplasmic reticulum (M00415)
* Fatty acid biosynthesis, initiation (M00082)
* Fatty acid biosynthesis, elongation (M00083)
* beta-Oxidation (M00087)
